Glycerophospholipid metabolism in Lentilactobacillus parakefiri DSM 10551
Subsystem of Lactobacillus parakefiri DSM 10551 (Tjmoutinho/Lactobacillus), a genome-scale metabolic model of Lentilactobacillus parakefiri DSM 10551. It holds 9 reactions and 20 genes.
The model file names no subsystems; reactions are grouped by the subsystem or pathway that their identifiers have in BiGG, VMH, KEGG or MetaCyc, so a group may be only a fragment of its pathway.

reaction | equation | compartment | EC | gene rule | PMID
sn-Glycero-3-phosphocholine glycerophosphohydrolase | H2O + Glycerophosphocholine → H+ + Glycerol-3-phosphate + Choline | cytosol | 3.1.4.2, 3.1.4.46 | 1423787_._3_._peg_._1005 or 1423787_._3_._peg_._1917 or 1423787_._3_._peg_._2285 or 1423787_._3_._peg_._2413 or 1423787_._3_._peg_._28 or 1423787_._3_._peg_._4559 or 1423787_._3_._peg_._4653 or 1423787_._3_._peg_._995 | -
sn-Glycerol-3-phosphate:NADP+ 2-oxidoreductase | NADP + Glycerol-3-phosphate ⇌ NADPH + H+ + Glycerone-phosphate | cytosol | 1.1.1.94 | (1423787_._3_._peg_._3783 or 1423787_._3_._peg_._4173) or (1423787_._3_._peg_._3783 or 1423787_._3_._peg_._4173) | -
sn-Glycerol-3-phosphate:NAD+ 2-oxidoreductase | NAD + Glycerol-3-phosphate ⇌ NADH + H+ + Glycerone-phosphate | cytosol | 1.1.1.8, 1.1.1.94 | (1423787_._3_._peg_._3783 or 1423787_._3_._peg_._4173) or (1423787_._3_._peg_._3783 or 1423787_._3_._peg_._4173) | -
Acyl-CoA:glycerone-phosphate O-acyltransferase | Glycerone-phosphate + Acyl-CoA ⇌ CoA + Acylglycerone phosphate | cytosol | 2.3.1.42 | 1423787_._3_._peg_._1574 or 1423787_._3_._peg_._4252 | -
CTP:sn-glycerol-3-phosphate cytidylyltransferase | CTP + Glycerol-3-phosphate ⇌ PPi + CDPglycerol | cytosol | 2.7.7.39 | 1423787_._3_._peg_._2819 or 1423787_._3_._peg_._695 | -
ATP:choline phosphotransferase | ATP + Choline ⇌ ADP + H+ + Phosphocholine | cytosol | 2.7.1.32 | 1423787_._3_._peg_._2238 or 1423787_._3_._peg_._2747 | -
CTP:ethanolamine-phosphate cytidylyltransferase | CTP + Phosphoethanolamine ⇌ PPi + CDPethanolamine | cytosol | 2.7.7.14 | 1423787_._3_._peg_._272 or 1423787_._3_._peg_._3547 | -
sn-Glycero-3-phosphoethanolamine glycerophosphohydrolase | H2O + Glycerophosphoethanolamine → H+ + Glycerol-3-phosphate + Aminoethanol | cytosol | 3.1.4.2, 3.1.4.46 | 1423787_._3_._peg_._1005 or 1423787_._3_._peg_._1917 or 1423787_._3_._peg_._2285 or 1423787_._3_._peg_._2413 or 1423787_._3_._peg_._28 or 1423787_._3_._peg_._4559 or 1423787_._3_._peg_._4653 or 1423787_._3_._peg_._995 | -
ethanolamine ammonia-lyase (acetaldehyde-forming) | Aminoethanol → NH3 + Acetaldehyde | cytosol | 4.3.1.7 | 1423787_._3_._peg_._1260 or 1423787_._3_._peg_._3203 | -